KBase model GCF_000187005.1: Fatty Acid Degradation
Organism: Thermus scotoductus SA-01
4 reactions and 9 genes.
The model file names no subsystems; reactions are grouped by the subsystem or pathway that their identifiers have in BiGG, VMH, KEGG or MetaCyc, so a group may be only a fragment of its pathway.

- NAD + (S)-3-Hydroxybutyryl-CoA <-> NADH + H+ + Acetoacetyl-CoA in the cytosol. (S)-3-Hydroxybutanoyl-CoA:NAD+ oxidoreductase (EC 1.1.1.211, 1.1.1.35), encoded by TSC_RS06455.
- 2 Acetyl-CoA <-> CoA + Acetoacetyl-CoA in the cytosol. Acetyl-CoA:acetyl-CoA C-acetyltransferase (EC 2.3.1.9), encoded by (TSC_RS06450 and TSC_RS06215 and TSC_RS04410 and TSC_RS03795) or (TSC_RS06450 and TSC_RS06215 and TSC_RS04410 and TSC_RS03795).
- (S)-3-Hydroxybutyryl-CoA <-> H2O + Crotonyl-CoA in the cytosol. (S)-3-Hydroxybutanoyl-CoA hydro-lyase (EC 4.2.1.-, 4.2.1.17, 4.2.1.55), encoded by TSC_RS04060 and TSC_RS02715 and TSC_RS01300 and TSC_RS11090.
- 8 NADH + 9 Acetyl-CoA + 7 H2O2 + 9 H+ -> 8 H2O + 8 NAD + 7 O2 + 8 CoA + Octadecenoyl-CoA in the cytosol. Fatty acid oxidation (double bond on odd num. carbon), peroxisomal, no gene assigned.

Genes: TSC_RS06455, TSC_RS06450, TSC_RS06215, TSC_RS04410, TSC_RS03795, TSC_RS04060, TSC_RS02715, TSC_RS01300, TSC_RS11090